A KEGG organism pathway
Organism: Stutzerimonas stutzeri DSM 4166 (Prokaryotes > Bacteria > other Gammaproteobacteria > Stutzerimonas)
The steps and any description are KEGG's general ones. This genome's genes are matched to them by orthology.

[Reaction sequence 1]
(1) Sulfate <=> Adenylyl sulfate. ATP + Sulfate <=> Diphosphate + Adenylyl sulfate (R00529, EC 2.7.7.4). Catalysed by bifunctional enzyme CysN/CysC: cysN (PSTAA_1014); sulfate adenylyltransferase subunit 2: cysD (PSTAA_1013).
(2) Adenylyl sulfate => 3'-Phosphoadenylyl sulfate. ATP + Adenylyl sulfate <=> ADP + 3'-Phosphoadenylyl sulfate (R00509, EC 2.7.1.25). Catalysed by adenylylsulfate kinase: cysC1 (PSTAA_3903); bifunctional enzyme CysN/CysC: cysN.
(3) 3'-Phosphoadenylyl sulfate => Sulfite. Thioredoxin + 3'-Phosphoadenylyl sulfate <=> Thioredoxin disulfide + Sulfite + Adenosine 3',5'-bisphosphate (R02021, EC 1.8.4.8). Catalysed by phosphoadenosine phosphosulfate reductase: cysH (PSTAA_2058).
(4) Sulfite <=> Hydrogen sulfide. Hydrogen sulfide + 3 NADP+ + 3 H2O <=> Sulfite + 3 NADPH + 3 H+ (R00858, EC 1.8.1.2). Catalysed by sulfite reductase (NADPH) flavoprotein alpha-component: PSTAA_0961; sulfite reductase (NADPH) hemoprotein beta-component: cysI (PSTAA_2264).

[Reaction sequence 2]
(1) L-Serine => O-Acetyl-L-serine. L-Serine + Acetyl-CoA <=> O-Acetyl-L-serine + CoA (R00586, EC 2.3.1.30). Catalysed by serine O-acetyltransferase: PSTAA_3188, cysE2 (PSTAA_3206), cysE (PSTAA_1385).
(2) O-Acetyl-L-serine + Hydrogen sulfide => L-Cysteine. O-Acetyl-L-serine + Hydrogen sulfide <=> L-Cysteine + Acetate (R00897, EC 2.5.1.47). Catalysed by cysteine synthase: cysK (PSTAA_2583).

[Reaction sequence 3 (genes listed for only part of it)]
(1) S,S-Dimethyl-beta-propiothetin => 3-(Methylthio)propanoate. Reaction R10333. No gene is listed for this step.
(2) 3-(Methylthio)propanoate => 3-(Methylthio)propanoyl-CoA. ATP + 3-(Methylthio)propanoate + CoA <=> AMP + Diphosphate + 3-(Methylthio)propanoyl-CoA (R10820, EC 6.2.1.44). Catalysed by 3-(methylthio)propionyl---CoA ligase: alkK-2 (PSTAA_1942).
(3) 3-(Methylthio)propanoyl-CoA => 3-(Methylthio)acryloyl-CoA. 3-(Methylthio)propanoyl-CoA + Acceptor <=> 3-(Methylthio)acryloyl-CoA + Reduced acceptor (R11130, EC 1.3.99.41). Catalysed by 3-(methylsulfanyl)propanoyl-CoA dehydrogenase: PSTAA_0365, PSTAA_3951, PSTAA_3953.
(4) 3-(Methylthio)acryloyl-CoA => Methanethiol + Acetaldehyde. Reaction R10936. No gene is listed for this step.

[Further reactions]
* Thiosulfate => Sulfate. Thiosulfate + 5 H2O + 8 Ferricytochrome c <=> 2 Sulfate + 8 Ferrocytochrome c + 10 H+ (R10151). Catalysed by sulfur-oxidizing protein SoxY: PSTAA_2296.
* 3'-Phosphoadenylyl sulfate => Adenylyl sulfate. 3'-Phosphoadenylyl sulfate + H2O <=> Adenylyl sulfate + Orthophosphate (R00508, EC 3.1.3.7). Catalysed by 3'(2'), 5'-bisphosphate nucleotidase: cysQ (PSTAA_0373).
* O-Succinyl-L-homoserine + Hydrogen sulfide => Succinate + L-Homocysteine. O-Succinyl-L-homoserine + Hydrogen sulfide <=> L-Homocysteine + Succinate (R01288, EC 2.5.1.-). Catalysed by O-succinylhomoserine sulfhydrylase: metZ (PSTAA_1803).
* Hydrogen sulfide => Polysulfide. n Hydrogen sulfide + n Quinone <=> Polysulfide + n Hydroquinone (R10152, EC 1.8.5.4). Catalysed by sulfide:quinone oxidoreductase: PSTAA_2631.
* Thiosulfate => Sulfite. Thiosulfate + Cyanide ion <=> Sulfite + Thiocyanate (R01931, EC 2.8.1.1). Catalysed by thiosulfate/3-mercaptopyruvate sulfurtransferase: PSTAA_1394, rhdA (PSTAA_3882); thiosulfate sulfurtransferase: glpE-2 (PSTAA_1335), glpE-1 (PSTAA_0661).
* L-Homoserine => O-Succinyl-L-homoserine. Succinyl-CoA + L-Homoserine <=> CoA + O-Succinyl-L-homoserine (R01777, EC 2.3.1.46). Catalysed by homoserine O-acetyltransferase/O-succinyltransferase: metX (PSTAA_4120), PSTAA_2023.
* Alkanesulfonate => Sulfite. Alkanesulfonate + Reduced FMN + Oxygen <=> Aldehyde + FMN + Sulfite + H2O (R07210, EC 1.14.14.5). Catalysed by FMN reductase: ssuE (PSTAA_0277); alkanesulfonate monooxygenase: PSTAA_0279.
* Methanesulfonic acid => Sulfite. Methanesulfonic acid + Reduced FMN + Oxygen <=> FMN + Sulfite + H2O + Formaldehyde (R10206, EC 1.14.14.34, 1.14.14.5). Catalysed by FMN reductase: ssuE; alkanesulfonate monooxygenase: PSTAA_0279.

[Other genes on the map]
* cysP (PSTAA_0273): sulfate ABC transporter, periplasmic sulfate-binding protein [K23163]
* cysT (PSTAA_0272): sulfate transport protein CysT [K02046]
* cysW (PSTAA_0271): sulfate transport protein CysW [K02047]
* cysA (PSTAA_0270): sulfate transport protein CysA [K02045; EC 7.3.2.3]
* PSTAA_0278: ABC transporter, substrate-binding protein, aliphatic sulfonates [K15553]
* PSTAA_3022: ABC transporter sulfonate/nitrate transport system substrate-binding protein [K15553]
* PSTAA_0280: ABC-type transporter membrane permease component [K15554]
* PSTAA_3023: binding-protein dependent transport system inner membrane protein [K15554]
* ssuB (PSTAA_0281): aliphatic sulfonates transport ATP-binding subunit [K15555; EC 7.6.2.14]
* PSTAA_3024: ABC-type nitrate/sulfonate/bicarbonate transport system ATPase component [K15555; EC 7.6.2.14]

[Compounds on the reference map, across all species]
Acetate; 3'-Phosphoadenylyl sulfate; Adenosine 3',5'-bisphosphate; Sulfate; L-Serine; Sulfur; Sulfite; L-Cysteine; L-Homocysteine; Adenylyl sulfate; L-Homoserine; Hydrogen sulfide; Thiosulfate; Cystathionine; O-Acetyl-L-serine; O-Acetyl-L-homoserine; O-Succinyl-L-homoserine; Trithionate

This pathway is Sulfur metabolism - Stutzerimonas stutzeri DSM 4166.
KEGG pathway psr00920
Class: Metabolism > Energy metabolism

[Modules complete in this genome]
* Cysteine biosynthesis, serine => cysteine (M00021)
* Assimilatory sulfate reduction, sulfate => H2S (M00176)
